One subsystem of AGORA2 Bacillus cereus F, a genome-scale metabolic model of Bacillus cereus F, version 2.01: 3 reactions and 2 genes.

1. S-Adenosyl-L-methionine: Avermectin B2b aglycone methyltransferase
   Avermectin B2b aglycone + S-Adenosyl-L-methionine <-> S-Adenosyl-L-homocysteine + Avermectin A2b aglycone + H+  (cytosol)
   Genes: WP_016716875.1 or MW1_RS06390

2. S-Adenosyl-L-methionine: Avermectin B1a aglycone methyltransferase
   Avermectin B1a aglycone + S-Adenosyl-L-methionine <-> S-Adenosyl-L-homocysteine + Avermectin A1a aglycone + H+  (cytosol)
   Genes: WP_016716875.1 or MW1_RS06390

3. S-Adenosyl-L-methionine:  Avermectin B1b aglycone methyltransferase
   Avermectin B1b aglycone + S-Adenosyl-L-methionine <-> S-Adenosyl-L-homocysteine + Avermectin A1b aglycone + H+  (cytosol)
   Genes: WP_016716875.1 or MW1_RS06390

Genes: WP_016716875.1, MW1_RS06390

Subsystem: Biosynthesis of 12-, 14- and 16-membered macrolides